modelSCE_Glucoseoxidase (edkerk/pcSecYeastSpecies): Reactions with no subsystem (part 82 of 128)
Organism: Saccharomyces cerevisiae S288C
21269 reactions and 874 genes.

- YNL335W_folding → YNL335W_misfolding in the cytoplasm. YNL335W Misfolding, no gene assigned.
- YNL335W_misfolding → YNL335W_subunit in the cytoplasm. YNL335W Misfolding, no gene assigned.
- 292 H2O + 292 ATP + YNL335W_subunit → 292 H+ + 292 phosphate + 11 L-glutamate + 4 L-methionine + 18 L-alanine + 8 L-glutamine + 292 ADP + 14 L-aspartate + 12 L-glycine + 13 L-arginine + 12 L-asparagine + 13 L-serine + 3 L-cysteine + 6 L-histidine + 14 L-isoleucine + 11 L-proline + 20 L-threonine + 3 L-tryptophan + 9 L-tyrosine + 19 L-leucine + 7 L-lysine + 9 L-phenylalanine + 20 L-valine in the cytoplasm. r_YNL335W_subunit_degradation, no gene assigned.
- YNR008W_peptide → YNR008W_translocate_1 in the cytoplasm. YNR008W_Post_translation_PSTA_sec_RAC_complex, no gene assigned.
- H2O + ATP + YNR008W_translocate_1 → H+ + phosphate + ADP + YNR008W_translocate_2 in the cytoplasm. YNR008W_Post_translation_PSTA_sec_Ssa1_Ydj1_Snl1_complex, no gene assigned.
- YNR008W_translocate_2 → YNR008W_translocate_3 in the cytoplasm. YNR008W_Post_translation_PSTA_sec_SEC61SEC63C_complex, no gene assigned.
- YNR012W_peptide → YNR012W_folding in the cytoplasm. YNR012W folding into c, no gene assigned.
- YNR012W_folding → YNR012W_misfolding in the cytoplasm. YNR012W Misfolding, no gene assigned.
- YNR012W_misfolding → YNR012W_subunit in the cytoplasm. YNR012W Misfolding, no gene assigned.
- 651 H2O + 651 ATP + YNR012W_subunit → 651 H+ + 651 phosphate + 22 L-glutamate + 13 L-methionine + 32 L-alanine + 13 L-glutamine + 651 ADP + 35 L-aspartate + 25 L-glycine + 24 L-arginine + 32 L-asparagine + 35 L-serine + 8 L-cysteine + 12 L-histidine + 51 L-isoleucine + 22 L-proline + 22 L-threonine + 5 L-tryptophan + 14 L-tyrosine + 48 L-leucine + 34 L-lysine + 20 L-phenylalanine + 35 L-valine in the cytoplasm. r_YNR012W_subunit_degradation, no gene assigned.
- YNR013C_peptide → YNR013C_translocate_1 in the cytoplasm. YNR013C_Post_translation_PSTA_sec_RAC_complex, no gene assigned.
- H2O + ATP + YNR013C_translocate_1 → H+ + phosphate + ADP + YNR013C_translocate_2 in the cytoplasm. YNR013C_Post_translation_PSTA_sec_Ssa1_Ydj1_Snl1_complex, no gene assigned.
- YNR013C_translocate_2 → YNR013C_translocate_3 in the cytoplasm. YNR013C_Post_translation_PSTA_sec_SEC61SEC63C_complex, no gene assigned.
- YNR016C_peptide → YNR016C_translocate_1 in the cytoplasm. YNR016C_Post_translation_PSTA_sec_RAC_complex, no gene assigned.
- H2O + ATP + YNR016C_translocate_1 → H+ + phosphate + ADP + YNR016C_translocate_2 in the cytoplasm. YNR016C_Post_translation_PSTA_sec_Ssa1_Ydj1_Snl1_complex, no gene assigned.
- YNR016C_translocate_2 → YNR016C_translocate_3 in the cytoplasm. YNR016C_Post_translation_PSTA_sec_SEC61SEC63C_complex, no gene assigned.
- YNR019W_peptide → YNR019W_translocate_1 in the cytoplasm. YNR019W_Post_translation_PSTA_sec_RAC_complex, no gene assigned.
- H2O + ATP + YNR019W_translocate_1 → H+ + phosphate + ADP + YNR019W_translocate_2 in the cytoplasm. YNR019W_Post_translation_PSTA_sec_Ssa1_Ydj1_Snl1_complex, no gene assigned.
- YNR019W_translocate_2 → YNR019W_translocate_3 in the cytoplasm. YNR019W_Post_translation_PSTA_sec_SEC61SEC63C_complex, no gene assigned.
- YNR027W_peptide → YNR027W_folding in the cytoplasm. YNR027W folding into c, no gene assigned.
- YNR027W_folding → YNR027W_misfolding in the cytoplasm. YNR027W Misfolding, no gene assigned.
- YNR027W_misfolding → YNR027W_subunit in the cytoplasm. YNR027W Misfolding, no gene assigned.
- 412 H2O + 412 ATP + YNR027W_subunit → 412 H+ + 412 phosphate + 14 L-glutamate + 5 L-methionine + 16 L-alanine + 16 L-glutamine + 412 ADP + 21 L-aspartate + 21 L-glycine + 11 L-arginine + 11 L-asparagine + 26 L-serine + 6 L-cysteine + 6 L-histidine + 25 L-isoleucine + 9 L-proline + 18 L-threonine + 3 L-tryptophan + 11 L-tyrosine + 38 L-leucine + 22 L-lysine + 14 L-phenylalanine + 25 L-valine in the cytoplasm. r_YNR027W_subunit_degradation, no gene assigned.
- YNR030W_peptide → YNR030W_translocate_1 in the cytoplasm. YNR030W signal peptide recognition, no gene assigned.
- YNR030W_translocate_1 → YNR030W_translocate_2 in the cytoplasm. YNR030W signal peptide recognition, no gene assigned.
- 2 H2O + 2 GTP + YNR030W_translocate_2 → H+ + 2 phosphate + 2 GDP + YNR030W_translocate_3 in the cytoplasm. Biding of YNR030W-SRPC-SRC to the translocator SEC61C SRCPC and SRC dissociation, no gene assigned.
- 2 H2O + 2 GTP + YNR030W_translocate_2 → H+ + 2 phosphate + 2 GDP + YNR030W_translocate_3 in the cytoplasm. Biding of YNR030W-SRPC-SRC to the translocator SEC61C alternative SRCPC and SRC dissociation, no gene assigned.
- YNR033W_peptide → YNR033W_folding in the cytoplasm. YNR033W folding into c, no gene assigned.
- YNR033W_folding → YNR033W_misfolding in the cytoplasm. YNR033W Misfolding, no gene assigned.
- YNR033W_misfolding → YNR033W_subunit in the cytoplasm. YNR033W Misfolding, no gene assigned.
- 1023 H2O + 1023 ATP + YNR033W_subunit → 1023 H+ + 1023 phosphate + 49 L-glutamate + 20 L-methionine + 32 L-alanine + 36 L-glutamine + 1023 ADP + 48 L-aspartate + 53 L-glycine + 23 L-arginine + 40 L-asparagine + 60 L-serine + 16 L-cysteine + 17 L-histidine + 54 L-isoleucine + 37 L-proline + 46 L-threonine + 11 L-tryptophan + 28 L-tyrosine + 76 L-leucine + 56 L-lysine + 34 L-phenylalanine + 52 L-valine in the cytoplasm. r_YNR033W_subunit_degradation, no gene assigned.
- YNR043W_peptide → YNR043W_folding in the cytoplasm. YNR043W folding into c, no gene assigned.
- YNR043W_folding → YNR043W_misfolding in the cytoplasm. YNR043W Misfolding, no gene assigned.
- YNR043W_misfolding → YNR043W_subunit in the cytoplasm. YNR043W Misfolding, no gene assigned.
- 514 H2O + 514 ATP + YNR043W_subunit → 514 H+ + 514 phosphate + 27 L-glutamate + 11 L-methionine + 37 L-alanine + 16 L-glutamine + 514 ADP + 22 L-aspartate + 18 L-glycine + 16 L-arginine + 16 L-asparagine + 38 L-serine + 5 L-cysteine + 7 L-histidine + 19 L-isoleucine + 15 L-proline + 31 L-threonine + 7 L-tryptophan + 10 L-tyrosine + 34 L-leucine + 25 L-lysine + 20 L-phenylalanine + 23 L-valine in the cytoplasm. r_YNR043W_subunit_degradation, no gene assigned.
- YNR050C_peptide → YNR050C_folding in the cytoplasm. YNR050C folding into c, no gene assigned.
- YNR050C_folding → YNR050C_misfolding in the cytoplasm. YNR050C Misfolding, no gene assigned.
- YNR050C_misfolding → YNR050C_subunit in the cytoplasm. YNR050C Misfolding, no gene assigned.
- 579 H2O + 579 ATP + YNR050C_subunit → 579 H+ + 579 phosphate + 25 L-glutamate + 10 L-methionine + 41 L-alanine + 6 L-glutamine + 579 ADP + 36 L-aspartate + 32 L-glycine + 15 L-arginine + 15 L-asparagine + 31 L-serine + 4 L-cysteine + 5 L-histidine + 28 L-isoleucine + 22 L-proline + 28 L-threonine + 6 L-tryptophan + 20 L-tyrosine + 44 L-leucine + 34 L-lysine + 14 L-phenylalanine + 31 L-valine in the cytoplasm. r_YNR050C_subunit_degradation, no gene assigned.
- YNR056C_peptide → YNR056C_translocate_1 in the cytoplasm. YNR056C_Post_translation_PSTA_sec_RAC_complex, no gene assigned.
- H2O + ATP + YNR056C_translocate_1 → H+ + phosphate + ADP + YNR056C_translocate_2 in the cytoplasm. YNR056C_Post_translation_PSTA_sec_Ssa1_Ydj1_Snl1_complex, no gene assigned.
- YNR056C_translocate_2 → YNR056C_translocate_3 in the cytoplasm. YNR056C_Post_translation_PSTA_sec_SEC61SEC63C_complex, no gene assigned.
- YNR057C_peptide → YNR057C_folding in the cytoplasm. YNR057C folding into c, no gene assigned.
- YNR057C_folding → YNR057C_misfolding in the cytoplasm. YNR057C Misfolding, no gene assigned.
- YNR057C_misfolding → YNR057C_subunit in the cytoplasm. YNR057C Misfolding, no gene assigned.
- 308 H2O + 308 ATP + YNR057C_subunit → 308 H+ + 308 phosphate + 17 L-glutamate + 6 L-methionine + 13 L-alanine + 16 L-glutamine + 308 ADP + 11 L-aspartate + 15 L-glycine + 4 L-arginine + 11 L-asparagine + 13 L-serine + 3 L-cysteine + 8 L-histidine + 11 L-isoleucine + 14 L-proline + 20 L-threonine + 5 L-tryptophan + 4 L-tyrosine + 24 L-leucine + 12 L-lysine + 7 L-phenylalanine + 24 L-valine in the cytoplasm. r_YNR057C_subunit_degradation, no gene assigned.
- YNR058W_peptide → YNR058W_folding in the cytoplasm. YNR058W folding into c, no gene assigned.
- YNR058W_folding → YNR058W_misfolding in the cytoplasm. YNR058W Misfolding, no gene assigned.
- YNR058W_misfolding → YNR058W_subunit in the cytoplasm. YNR058W Misfolding, no gene assigned.
- 624 H2O + 624 ATP + YNR058W_subunit → 624 H+ + 624 phosphate + 28 L-glutamate + 15 L-methionine + 25 L-alanine + 22 L-glutamine + 624 ADP + 25 L-aspartate + 32 L-glycine + 10 L-arginine + 23 L-asparagine + 35 L-serine + 12 L-cysteine + 18 L-histidine + 33 L-isoleucine + 23 L-proline + 22 L-threonine + 7 L-tryptophan + 17 L-tyrosine + 41 L-leucine + 33 L-lysine + 19 L-phenylalanine + 41 L-valine in the cytoplasm. r_YNR058W_subunit_degradation, no gene assigned.
- YNR060W_peptide → YNR060W_translocate_1 in the cytoplasm. YNR060W signal peptide recognition, no gene assigned.
- YNR060W_translocate_1 → YNR060W_translocate_2 in the cytoplasm. YNR060W signal peptide recognition, no gene assigned.
- 2 H2O + 2 GTP + YNR060W_translocate_2 → H+ + 2 phosphate + 2 GDP + YNR060W_translocate_3 in the cytoplasm. Biding of YNR060W-SRPC-SRC to the translocator SEC61C SRCPC and SRC dissociation, no gene assigned.
- 2 H2O + 2 GTP + YNR060W_translocate_2 → H+ + 2 phosphate + 2 GDP + YNR060W_translocate_3 in the cytoplasm. Biding of YNR060W-SRPC-SRC to the translocator SEC61C alternative SRCPC and SRC dissociation, no gene assigned.
- 6 Glucose(3)Mannose(9)GlucoseNAc(2)-PP-dolichol + YNR060W → 6 dolichyl phosphate + YNR060W_G3M9 in the endoplasmic reticulum. YNR060W_ERNG_NG_OSTC_complex ER N-glycosylation, no gene assigned.
- 6 H2O + YNR060W_G3M9 → 6 D-glucose + YNR060W_G2M9 in the endoplasmic reticulum. YNR060W_ERNG_FLI_NG_Cwh41p_complex ER Glycan trimming I, no gene assigned.
- 6 H2O + YNR060W_G2M9 → 6 D-glucose + YNR060W_G1M9 in the endoplasmic reticulum. YNR060W_ERNG_FLII_NG_Rot2p_complex ER Glycan trimming II, no gene assigned.
- 6 H2O + YNR060W_G1M9 → 6 D-glucose + YNR060W_M9 in the endoplasmic reticulum. YNR060W_ERNG_FLIII_NG_Rot2p_complex ER Glycan trimming III, no gene assigned.
- 6 H2O + YNR060W_M9 → 6 D-mannose + YNR060W_M8 in the endoplasmic reticulum. YNR060W_ERNG_FLIV_NG_Mns1p_complex ER demanosylation I, no gene assigned.
- H2O + GTP + YNR060W_M8 → H+ + phosphate + GDP + YNR060W_M8_COP_coated in the endoplasmic reticulum. YNR060W_M8_COPII_TransM_ERGL1B_sec_Sec12p_Sar1p_Sec23p_Sec24p_Bet1p_Bos1p_complex Pre budding complex forming for soluble proteins, no gene assigned.
- 18 H2O + 18 ATP + YNR060W_M9 → 18 H+ + 18 phosphate + 18 ADP + YNR060W_M9_misf in the endoplasmic reticulum. YNR060W M9 ERAD misfold sec Kar2p complex, no gene assigned.
- YNR060W_M9_misf → YNR060W_M9_misf_G1 in the endoplasmic reticulum. YNR060W M9 ERAD2B, no gene assigned.
- 6 H2O + YNR060W_M9_misf_G1 → 6 D-mannose + YNR060W_M9_misf_G2 in the endoplasmic reticulum. YNR060W_M9_ER demanosylation_s_ERAD3A_sec_Mns1p_complex, no gene assigned.
- 6 H2O + YNR060W_M9_misf_G2 → 6 D-mannose + YNR060W_M9_misf_G3 in the endoplasmic reticulum. YNR060W_M9_ERNG_FL_NG_Htm1p_Pdi1P complex ER demanosylation, no gene assigned.
- YNR060W_M9_misf_G3 → YNR060W_M9_misf_G4 in the endoplasmic reticulum. YNR060W M9 GPImisfoldII, no gene assigned.
- YNR060W_M9_misf_G4 → YNR060W_M9_misf_G5 in the endoplasmic reticulum. YNR060W_M9_Survaliancecplx formation of misfoled protein_Yos9p_Hrd3p_Hrd1p_Usa1p_Der1p, no gene assigned.
- YNR060W_M9_misf → YNR060W_M9_misf2 in the endoplasmic reticulum. YNR060W M9 cycle accumulation, no gene assigned.
- 180 H2O + 180 ATP + YNR060W_M9_misf2 → 180 H+ + 180 phosphate + 180 ADP + YNR060W_M9_misfolding_acc in the endoplasmic reticulum. YNR060W M9 cycle accumulation sec acc kar2p complex, no gene assigned.
- YNR067C_peptide → YNR067C_translocate_1 in the cytoplasm. YNR067C signal peptide recognition, no gene assigned.
- YNR067C_translocate_1 → YNR067C_translocate_2 in the cytoplasm. YNR067C signal peptide recognition, no gene assigned.
- 2 H2O + 2 GTP + YNR067C_translocate_2 → H+ + 2 phosphate + 2 GDP + YNR067C_translocate_3 in the cytoplasm. Biding of YNR067C-SRPC-SRC to the translocator SEC61C SRCPC and SRC dissociation, no gene assigned.
- 2 H2O + 2 GTP + YNR067C_translocate_2 → H+ + 2 phosphate + 2 GDP + YNR067C_translocate_3 in the cytoplasm. Biding of YNR067C-SRPC-SRC to the translocator SEC61C alternative SRCPC and SRC dissociation, no gene assigned.
- 10 Glucose(3)Mannose(9)GlucoseNAc(2)-PP-dolichol + YNR067C → 10 dolichyl phosphate + YNR067C_G3M9 in the endoplasmic reticulum. YNR067C_ERNG_NG_OSTC_complex ER N-glycosylation, no gene assigned.
- 10 H2O + YNR067C_G3M9 → 10 D-glucose + YNR067C_G2M9 in the endoplasmic reticulum. YNR067C_ERNG_FLI_NG_Cwh41p_complex ER Glycan trimming I, no gene assigned.
- 10 H2O + YNR067C_G2M9 → 10 D-glucose + YNR067C_G1M9 in the endoplasmic reticulum. YNR067C_ERNG_FLII_NG_Rot2p_complex ER Glycan trimming II, no gene assigned.
- 10 H2O + YNR067C_G1M9 → 10 D-glucose + YNR067C_M9 in the endoplasmic reticulum. YNR067C_ERNG_FLIII_NG_Rot2p_complex ER Glycan trimming III, no gene assigned.
- 10 H2O + YNR067C_M9 → 10 D-mannose + YNR067C_M8 in the endoplasmic reticulum. YNR067C_ERNG_FLIV_NG_Mns1p_complex ER demanosylation I, no gene assigned.
- H2O + GTP + YNR067C_M8 → H+ + phosphate + GDP + YNR067C_M8_COP_coated in the endoplasmic reticulum. YNR067C_M8_s_COPII_normal_ERGL1A_sec_Sec12p_Sar1p_Sec23p_Sec24p_Erv29p_Bet1p_Bos1p_complex Pre budding complex forming for soluble proteins, no gene assigned.
- 28 H2O + 28 ATP + YNR067C_M9 → 28 H+ + 28 phosphate + 28 ADP + YNR067C_M9_misf in the endoplasmic reticulum. YNR067C M9 ERAD misfold sec Kar2p complex, no gene assigned.
- YNR067C_M9_misf → YNR067C_M9_misf_G1 in the endoplasmic reticulum. YNR067C M9 ERAD2B, no gene assigned.
- 10 H2O + YNR067C_M9_misf_G1 → 10 D-mannose + YNR067C_M9_misf_G2 in the endoplasmic reticulum. YNR067C_M9_ER demanosylation_s_ERAD3A_sec_Mns1p_complex, no gene assigned.
- 10 H2O + YNR067C_M9_misf_G2 → 10 D-mannose + YNR067C_M9_misf_G3 in the endoplasmic reticulum. YNR067C_M9_ERNG_FL_NG_Htm1p_Pdi1P complex ER demanosylation, no gene assigned.
- YNR067C_M9_misf_G3 → YNR067C_M9_misf_G4 in the endoplasmic reticulum. YNR067C M9 GPImisfoldII, no gene assigned.
- YNR067C_M9_misf_G4 → YNR067C_M9_misf_G5 in the endoplasmic reticulum. YNR067C_M9_Survaliancecplx formation of misfoled protein_Yos9p_Hrd3p_Hrd1p_Usa1p_Der1p, no gene assigned.
- YNR067C_M9_misf → YNR067C_M9_misf2 in the endoplasmic reticulum. YNR067C M9 cycle accumulation, no gene assigned.
- 280 H2O + 280 ATP + YNR067C_M9_misf2 → 280 H+ + 280 phosphate + 280 ADP + YNR067C_M9_misfolding_acc in the endoplasmic reticulum. YNR067C M9 cycle accumulation sec acc kar2p complex, no gene assigned.
- YNR072W_peptide → YNR072W_translocate_1 in the cytoplasm. YNR072W_Post_translation_PSTA_sec_RAC_complex, no gene assigned.
- H2O + ATP + YNR072W_translocate_1 → H+ + phosphate + ADP + YNR072W_translocate_2 in the cytoplasm. YNR072W_Post_translation_PSTA_sec_Ssa1_Ydj1_Snl1_complex, no gene assigned.
- YNR072W_translocate_2 → YNR072W_translocate_3 in the cytoplasm. YNR072W_Post_translation_PSTA_sec_SEC61SEC63C_complex, no gene assigned.
- YNR073C_peptide → YNR073C_folding in the cytoplasm. YNR073C folding into c, no gene assigned.
- YNR073C_folding → YNR073C_misfolding in the cytoplasm. YNR073C Misfolding, no gene assigned.
- YNR073C_misfolding → YNR073C_subunit in the cytoplasm. YNR073C Misfolding, no gene assigned.
- 652 H2O + 652 ATP + YNR073C_subunit → 652 H+ + 652 phosphate + 33 L-glutamate + 21 L-methionine + 36 L-alanine + 11 L-glutamine + 652 ADP + 33 L-aspartate + 30 L-glycine + 20 L-arginine + 18 L-asparagine + 22 L-serine + 7 L-cysteine + 13 L-histidine + 27 L-isoleucine + 31 L-proline + 32 L-threonine + 6 L-tryptophan + 24 L-tyrosine + 47 L-leucine + 36 L-lysine + 14 L-phenylalanine + 42 L-valine in the cytoplasm. r_YNR073C_subunit_degradation, no gene assigned.
- YOL011W_peptide → YOL011W_translocate_1 in the cytoplasm. YOL011W signal peptide recognition, no gene assigned.
- YOL011W_translocate_1 → YOL011W_translocate_2 in the cytoplasm. YOL011W signal peptide recognition, no gene assigned.
- 2 H2O + 2 GTP + YOL011W_translocate_2 → H+ + 2 phosphate + 2 GDP + YOL011W_translocate_3 in the cytoplasm. Biding of YOL011W-SRPC-SRC to the translocator SEC61C SRCPC and SRC dissociation, no gene assigned.
- 2 H2O + 2 GTP + YOL011W_translocate_2 → H+ + 2 phosphate + 2 GDP + YOL011W_translocate_3 in the cytoplasm. Biding of YOL011W-SRPC-SRC to the translocator SEC61C alternative SRCPC and SRC dissociation, no gene assigned.
- YOL020W_peptide → YOL020W_translocate_1 in the cytoplasm. YOL020W_Post_translation_PSTA_sec_RAC_complex, no gene assigned.
- H2O + ATP + YOL020W_translocate_1 → H+ + phosphate + ADP + YOL020W_translocate_2 in the cytoplasm. YOL020W_Post_translation_PSTA_sec_Ssa1_Ydj1_Snl1_complex, no gene assigned.
- YOL020W_translocate_2 → YOL020W_translocate_3 in the cytoplasm. YOL020W_Post_translation_PSTA_sec_SEC61SEC63C_complex, no gene assigned.
- YOL049W_peptide → YOL049W_folding in the cytoplasm. YOL049W folding into c, no gene assigned.
- YOL049W_folding → YOL049W_misfolding in the cytoplasm. YOL049W Misfolding, no gene assigned.
- YOL049W_misfolding → YOL049W_subunit in the cytoplasm. YOL049W Misfolding, no gene assigned.
- 638 H2O + 638 ATP + YOL049W_subunit → 638 H+ + 638 phosphate + 37 L-glutamate + 6 L-methionine + 25 L-alanine + 22 L-glutamine + 638 ADP + 30 L-aspartate + 26 L-glycine + 18 L-arginine + 29 L-asparagine + 42 L-serine + 3 L-cysteine + 4 L-histidine + 31 L-isoleucine + 21 L-proline + 26 L-threonine + 4 L-tryptophan + 25 L-tyrosine + 53 L-leucine + 42 L-lysine + 22 L-phenylalanine + 26 L-valine in the cytoplasm. r_YOL049W_subunit_degradation, no gene assigned.
- YOL055C_peptide → YOL055C_folding in the cytoplasm. YOL055C folding into c, no gene assigned.
- YOL055C_folding → YOL055C_misfolding in the cytoplasm. YOL055C Misfolding, no gene assigned.
- YOL055C_misfolding → YOL055C_subunit in the cytoplasm. YOL055C Misfolding, no gene assigned.
- 716 H2O + 716 ATP + YOL055C_subunit → 716 H+ + 716 phosphate + 44 L-glutamate + 11 L-methionine + 43 L-alanine + 14 L-glutamine + 716 ADP + 25 L-aspartate + 36 L-glycine + 14 L-arginine + 25 L-asparagine + 26 L-serine + 14 L-cysteine + 13 L-histidine + 35 L-isoleucine + 28 L-proline + 39 L-threonine + 6 L-tryptophan + 26 L-tyrosine + 48 L-leucine + 45 L-lysine + 17 L-phenylalanine + 43 L-valine in the cytoplasm. r_YOL055C_subunit_degradation, no gene assigned.
- YOL058W_peptide → YOL058W_folding in the cytoplasm. YOL058W folding into c, no gene assigned.
- YOL058W_folding → YOL058W_misfolding in the cytoplasm. YOL058W Misfolding, no gene assigned.
- YOL058W_misfolding → YOL058W_subunit in the cytoplasm. YOL058W Misfolding, no gene assigned.
- 546 H2O + 546 ATP + YOL058W_subunit → 546 H+ + 546 phosphate + 27 L-glutamate + 8 L-methionine + 32 L-alanine + 16 L-glutamine + 546 ADP + 32 L-aspartate + 27 L-glycine + 20 L-arginine + 13 L-asparagine + 22 L-serine + 9 L-cysteine + 3 L-histidine + 24 L-isoleucine + 21 L-proline + 27 L-threonine + 4 L-tryptophan + 17 L-tyrosine + 37 L-leucine + 33 L-lysine + 17 L-phenylalanine + 32 L-valine in the cytoplasm. r_YOL058W_subunit_degradation, no gene assigned.
- YOL059W_peptide → YOL059W_folding in the cytoplasm. YOL059W folding into c, no gene assigned.
- YOL059W_folding → YOL059W_misfolding in the cytoplasm. YOL059W Misfolding, no gene assigned.
- YOL059W_misfolding → YOL059W_subunit in the cytoplasm. YOL059W Misfolding, no gene assigned.
- 572 H2O + 572 ATP + YOL059W_subunit → 572 H+ + 572 phosphate + 30 L-glutamate + 9 L-methionine + 32 L-alanine + 18 L-glutamine + 572 ADP + 21 L-aspartate + 29 L-glycine + 21 L-arginine + 19 L-asparagine + 23 L-serine + 7 L-cysteine + 21 L-histidine + 31 L-isoleucine + 17 L-proline + 25 L-threonine + 5 L-tryptophan + 13 L-tyrosine + 44 L-leucine + 26 L-lysine + 16 L-phenylalanine + 34 L-valine in the cytoplasm. r_YOL059W_subunit_degradation, no gene assigned.
- YOL061W_peptide → YOL061W_folding in the cytoplasm. YOL061W folding into c, no gene assigned.
- YOL061W_folding → YOL061W_misfolding in the cytoplasm. YOL061W Misfolding, no gene assigned.
- YOL061W_misfolding → YOL061W_subunit in the cytoplasm. YOL061W Misfolding, no gene assigned.
- 644 H2O + 644 ATP + YOL061W_subunit → 644 H+ + 644 phosphate + 18 L-glutamate + 11 L-methionine + 37 L-alanine + 21 L-glutamine + 644 ADP + 29 L-aspartate + 32 L-glycine + 20 L-arginine + 23 L-asparagine + 57 L-serine + 7 L-cysteine + 11 L-histidine + 40 L-isoleucine + 27 L-proline + 37 L-threonine + 2 L-tryptophan + 12 L-tyrosine + 41 L-leucine + 26 L-lysine + 14 L-phenylalanine + 32 L-valine in the cytoplasm. r_YOL061W_subunit_degradation, no gene assigned.
- YOL064C_peptide → YOL064C_folding in the cytoplasm. YOL064C folding into c, no gene assigned.
- YOL064C_folding → YOL064C_misfolding in the cytoplasm. YOL064C Misfolding, no gene assigned.
- YOL064C_misfolding → YOL064C_subunit in the cytoplasm. YOL064C Misfolding, no gene assigned.
- 464 H2O + 464 ATP + YOL064C_subunit → 464 H+ + 464 phosphate + 19 L-glutamate + 4 L-methionine + 26 L-alanine + 12 L-glutamine + 464 ADP + 28 L-aspartate + 29 L-glycine + 14 L-arginine + 16 L-asparagine + 30 L-serine + 6 L-cysteine + 11 L-histidine + 25 L-isoleucine + 9 L-proline + 18 L-threonine + 3 L-tryptophan + 10 L-tyrosine + 35 L-leucine + 25 L-lysine + 13 L-phenylalanine + 25 L-valine in the cytoplasm. r_YOL064C_subunit_degradation, no gene assigned.
- YOL065C_peptide → YOL065C_translocate_1 in the cytoplasm. YOL065C_Post_translation_PSTA_sec_RAC_complex, no gene assigned.
- H2O + ATP + YOL065C_translocate_1 → H+ + phosphate + ADP + YOL065C_translocate_2 in the cytoplasm. YOL065C_Post_translation_PSTA_sec_Ssa1_Ydj1_Snl1_complex, no gene assigned.
- YOL065C_translocate_2 → YOL065C_translocate_3 in the cytoplasm. YOL065C_Post_translation_PSTA_sec_SEC61SEC63C_complex, no gene assigned.
- YOL066C_peptide → YOL066C_folding in the cytoplasm. YOL066C folding into c, no gene assigned.
- YOL066C_folding → YOL066C_misfolding in the cytoplasm. YOL066C Misfolding, no gene assigned.
- YOL066C_misfolding → YOL066C_subunit in the cytoplasm. YOL066C Misfolding, no gene assigned.
- 768 H2O + 768 ATP + YOL066C_subunit → 768 H+ + 768 phosphate + 45 L-glutamate + 13 L-methionine + 31 L-alanine + 15 L-glutamine + 768 ADP + 40 L-aspartate + 37 L-glycine + 34 L-arginine + 32 L-asparagine + 32 L-serine + 13 L-cysteine + 18 L-histidine + 32 L-isoleucine + 37 L-proline + 39 L-threonine + 6 L-tryptophan + 24 L-tyrosine + 42 L-leucine + 42 L-lysine + 20 L-phenylalanine + 40 L-valine in the cytoplasm. r_YOL066C_subunit_degradation, no gene assigned.
- YOL075C_peptide → YOL075C_translocate_1 in the cytoplasm. YOL075C_Post_translation_PSTA_sec_RAC_complex, no gene assigned.
- H2O + ATP + YOL075C_translocate_1 → H+ + phosphate + ADP + YOL075C_translocate_2 in the cytoplasm. YOL075C_Post_translation_PSTA_sec_Ssa1_Ydj1_Snl1_complex, no gene assigned.
- YOL075C_translocate_2 → YOL075C_translocate_3 in the cytoplasm. YOL075C_Post_translation_PSTA_sec_SEC61SEC63C_complex, no gene assigned.
- 9 Glucose(3)Mannose(9)GlucoseNAc(2)-PP-dolichol + YOL075C → 9 dolichyl phosphate + YOL075C_G3M9 in the endoplasmic reticulum. YOL075C_ERNG_NG_OSTC_complex ER N-glycosylation, no gene assigned.
- 9 H2O + YOL075C_G3M9 → 9 D-glucose + YOL075C_G2M9 in the endoplasmic reticulum. YOL075C_ERNG_FLI_NG_Cwh41p_complex ER Glycan trimming I, no gene assigned.
- 9 H2O + YOL075C_G2M9 → 9 D-glucose + YOL075C_G1M9 in the endoplasmic reticulum. YOL075C_ERNG_FLII_NG_Rot2p_complex ER Glycan trimming II, no gene assigned.
- 9 H2O + YOL075C_G1M9 → 9 D-glucose + YOL075C_M9 in the endoplasmic reticulum. YOL075C_ERNG_FLIII_NG_Rot2p_complex ER Glycan trimming III, no gene assigned.
- 9 H2O + YOL075C_M9 → 9 D-mannose + YOL075C_M8 in the endoplasmic reticulum. YOL075C_ERNG_FLIV_NG_Mns1p_complex ER demanosylation I, no gene assigned.
- H2O + GTP + YOL075C_M8 → H+ + phosphate + GDP + YOL075C_M8_COP_coated in the endoplasmic reticulum. YOL075C_M8_COPII_TransM_ERGL1B_sec_Sec12p_Sar1p_Sec23p_Sec24p_Bet1p_Bos1p_complex Pre budding complex forming for soluble proteins, no gene assigned.
- 32 H2O + 32 ATP + YOL075C_M9 → 32 H+ + 32 phosphate + 32 ADP + YOL075C_M9_misf in the endoplasmic reticulum. YOL075C M9 ERAD misfold sec Kar2p complex, no gene assigned.
- YOL075C_M9_misf → YOL075C_M9_misf_G1 in the endoplasmic reticulum. YOL075C M9 ERAD2B, no gene assigned.
- 9 H2O + YOL075C_M9_misf_G1 → 9 D-mannose + YOL075C_M9_misf_G2 in the endoplasmic reticulum. YOL075C_M9_ER demanosylation_s_ERAD3A_sec_Mns1p_complex, no gene assigned.
- 9 H2O + YOL075C_M9_misf_G2 → 9 D-mannose + YOL075C_M9_misf_G3 in the endoplasmic reticulum. YOL075C_M9_ERNG_FL_NG_Htm1p_Pdi1P complex ER demanosylation, no gene assigned.
- YOL075C_M9_misf_G3 → YOL075C_M9_misf_G4 in the endoplasmic reticulum. YOL075C M9 GPImisfoldII, no gene assigned.
- YOL075C_M9_misf_G4 → YOL075C_M9_misf_G5 in the endoplasmic reticulum. YOL075C_M9_Survaliancecplx formation of misfoled protein_Yos9p_Hrd3p_Hrd1p_Usa1p_Der1p, no gene assigned.
- YOL075C_M9_misf → YOL075C_M9_misf2 in the endoplasmic reticulum. YOL075C M9 cycle accumulation, no gene assigned.
- 320 H2O + 320 ATP + YOL075C_M9_misf2 → 320 H+ + 320 phosphate + 320 ADP + YOL075C_M9_misfolding_acc in the endoplasmic reticulum. YOL075C M9 cycle accumulation sec acc kar2p complex, no gene assigned.
- YOL086C_peptide → YOL086C_folding in the cytoplasm. YOL086C folding into c, no gene assigned.
- YOL086C_folding → YOL086C_misfolding in the cytoplasm. YOL086C Misfolding, no gene assigned.
- YOL086C_misfolding → YOL086C_subunit in the cytoplasm. YOL086C Misfolding, no gene assigned.
- 452 H2O + 452 ATP + YOL086C_subunit → 452 H+ + 452 phosphate + 20 L-glutamate + 8 L-methionine + 35 L-alanine + 9 L-glutamine + 452 ADP + 16 L-aspartate + 44 L-glycine + 8 L-arginine + 11 L-asparagine + 21 L-serine + 8 L-cysteine + 10 L-histidine + 21 L-isoleucine + 13 L-proline + 14 L-threonine + 5 L-tryptophan + 14 L-tyrosine + 24 L-leucine + 24 L-lysine + 8 L-phenylalanine + 36 L-valine in the cytoplasm. r_YOL086C_subunit_degradation, no gene assigned.
- YOL092W_peptide → YOL092W_translocate_1 in the cytoplasm. YOL092W_Post_translation_PSTA_sec_RAC_complex, no gene assigned.
- H2O + ATP + YOL092W_translocate_1 → H+ + phosphate + ADP + YOL092W_translocate_2 in the cytoplasm. YOL092W_Post_translation_PSTA_sec_Ssa1_Ydj1_Snl1_complex, no gene assigned.
- YOL092W_translocate_2 → YOL092W_translocate_3 in the cytoplasm. YOL092W_Post_translation_PSTA_sec_SEC61SEC63C_complex, no gene assigned.
- 3 Glucose(3)Mannose(9)GlucoseNAc(2)-PP-dolichol + YOL092W → 3 dolichyl phosphate + YOL092W_G3M9 in the endoplasmic reticulum. YOL092W_ERNG_NG_OSTC_complex ER N-glycosylation, no gene assigned.
- 3 H2O + YOL092W_G3M9 → 3 D-glucose + YOL092W_G2M9 in the endoplasmic reticulum. YOL092W_ERNG_FLI_NG_Cwh41p_complex ER Glycan trimming I, no gene assigned.
- 3 H2O + YOL092W_G2M9 → 3 D-glucose + YOL092W_G1M9 in the endoplasmic reticulum. YOL092W_ERNG_FLII_NG_Rot2p_complex ER Glycan trimming II, no gene assigned.
- 3 H2O + YOL092W_G1M9 → 3 D-glucose + YOL092W_M9 in the endoplasmic reticulum. YOL092W_ERNG_FLIII_NG_Rot2p_complex ER Glycan trimming III, no gene assigned.
- 3 H2O + YOL092W_M9 → 3 D-mannose + YOL092W_M8 in the endoplasmic reticulum. YOL092W_ERNG_FLIV_NG_Mns1p_complex ER demanosylation I, no gene assigned.
- H2O + GTP + YOL092W_M8 → H+ + phosphate + GDP + YOL092W_M8_COP_coated in the endoplasmic reticulum. YOL092W_M8_COPII_TransM_ERGL1B_sec_Sec12p_Sar1p_Sec23p_Sec24p_Bet1p_Bos1p_complex Pre budding complex forming for soluble proteins, no gene assigned.
- 8 H2O + 8 ATP + YOL092W_M9 → 8 H+ + 8 phosphate + 8 ADP + YOL092W_M9_misf in the endoplasmic reticulum. YOL092W M9 ERAD misfold sec Kar2p complex, no gene assigned.
- YOL092W_M9_misf → YOL092W_M9_misf_G1 in the endoplasmic reticulum. YOL092W M9 ERAD2B, no gene assigned.
- 3 H2O + YOL092W_M9_misf_G1 → 3 D-mannose + YOL092W_M9_misf_G2 in the endoplasmic reticulum. YOL092W_M9_ER demanosylation_s_ERAD3A_sec_Mns1p_complex, no gene assigned.
- 3 H2O + YOL092W_M9_misf_G2 → 3 D-mannose + YOL092W_M9_misf_G3 in the endoplasmic reticulum. YOL092W_M9_ERNG_FL_NG_Htm1p_Pdi1P complex ER demanosylation, no gene assigned.
- YOL092W_M9_misf_G3 → YOL092W_M9_misf_G4 in the endoplasmic reticulum. YOL092W M9 GPImisfoldII, no gene assigned.
- YOL092W_M9_misf_G4 → YOL092W_M9_misf_G5 in the endoplasmic reticulum. YOL092W_M9_Survaliancecplx formation of misfoled protein_Yos9p_Hrd3p_Hrd1p_Usa1p_Der1p, no gene assigned.
- YOL092W_M9_misf → YOL092W_M9_misf2 in the endoplasmic reticulum. YOL092W M9 cycle accumulation, no gene assigned.
- 80 H2O + 80 ATP + YOL092W_M9_misf2 → 80 H+ + 80 phosphate + 80 ADP + YOL092W_M9_misfolding_acc in the endoplasmic reticulum. YOL092W M9 cycle accumulation sec acc kar2p complex, no gene assigned.
- YOL097C_peptide → YOL097C_folding in the cytoplasm. YOL097C folding into c, no gene assigned.
- YOL097C_folding → YOL097C_misfolding in the cytoplasm. YOL097C Misfolding, no gene assigned.
- YOL097C_misfolding → YOL097C_subunit in the cytoplasm. YOL097C Misfolding, no gene assigned.
- 561 H2O + 561 ATP + YOL097C_subunit → 561 H+ + 561 phosphate + 28 L-glutamate + 9 L-methionine + 22 L-alanine + 22 L-glutamine + 561 ADP + 35 L-aspartate + 25 L-glycine + 16 L-arginine + 11 L-asparagine + 24 L-serine + 6 L-cysteine + 9 L-histidine + 19 L-isoleucine + 21 L-proline + 27 L-threonine + 3 L-tryptophan + 12 L-tyrosine + 33 L-leucine + 44 L-lysine + 35 L-phenylalanine + 32 L-valine in the cytoplasm. r_YOL097C_subunit_degradation, no gene assigned.
- YOL103W_peptide → YOL103W_translocate_1 in the cytoplasm. YOL103W_Post_translation_PSTA_sec_RAC_complex, no gene assigned.
- H2O + ATP + YOL103W_translocate_1 → H+ + phosphate + ADP + YOL103W_translocate_2 in the cytoplasm. YOL103W_Post_translation_PSTA_sec_Ssa1_Ydj1_Snl1_complex, no gene assigned.
- YOL103W_translocate_2 → YOL103W_translocate_3 in the cytoplasm. YOL103W_Post_translation_PSTA_sec_SEC61SEC63C_complex, no gene assigned.
- Glucose(3)Mannose(9)GlucoseNAc(2)-PP-dolichol + YOL103W → dolichyl phosphate + YOL103W_G3M9 in the endoplasmic reticulum. YOL103W_ERNG_NG_OSTC_complex ER N-glycosylation, no gene assigned.
- H2O + YOL103W_G3M9 → D-glucose + YOL103W_G2M9 in the endoplasmic reticulum. YOL103W_ERNG_FLI_NG_Cwh41p_complex ER Glycan trimming I, no gene assigned.
- H2O + YOL103W_G2M9 → D-glucose + YOL103W_G1M9 in the endoplasmic reticulum. YOL103W_ERNG_FLII_NG_Rot2p_complex ER Glycan trimming II, no gene assigned.
- H2O + YOL103W_G1M9 → D-glucose + YOL103W_M9 in the endoplasmic reticulum. YOL103W_ERNG_FLIII_NG_Rot2p_complex ER Glycan trimming III, no gene assigned.
- H2O + YOL103W_M9 → D-mannose + YOL103W_M8 in the endoplasmic reticulum. YOL103W_ERNG_FLIV_NG_Mns1p_complex ER demanosylation I, no gene assigned.
- H2O + GTP + YOL103W_M8 → H+ + phosphate + GDP + YOL103W_M8_COP_coated in the endoplasmic reticulum. YOL103W_M8_COPII_TransM_ERGL1B_sec_Sec12p_Sar1p_Sec23p_Sec24p_Bet1p_Bos1p_complex Pre budding complex forming for soluble proteins, no gene assigned.
- 15 H2O + 15 ATP + YOL103W_M9 → 15 H+ + 15 phosphate + 15 ADP + YOL103W_M9_misf in the endoplasmic reticulum. YOL103W M9 ERAD misfold sec Kar2p complex, no gene assigned.
- YOL103W_M9_misf → YOL103W_M9_misf_G1 in the endoplasmic reticulum. YOL103W M9 ERAD2B, no gene assigned.
- H2O + YOL103W_M9_misf_G1 → D-mannose + YOL103W_M9_misf_G2 in the endoplasmic reticulum. YOL103W_M9_ER demanosylation_s_ERAD3A_sec_Mns1p_complex, no gene assigned.
- H2O + YOL103W_M9_misf_G2 → D-mannose + YOL103W_M9_misf_G3 in the endoplasmic reticulum. YOL103W_M9_ERNG_FL_NG_Htm1p_Pdi1P complex ER demanosylation, no gene assigned.
- YOL103W_M9_misf_G3 → YOL103W_M9_misf_G4 in the endoplasmic reticulum. YOL103W M9 GPImisfoldII, no gene assigned.
- YOL103W_M9_misf_G4 → YOL103W_M9_misf_G5 in the endoplasmic reticulum. YOL103W_M9_Survaliancecplx formation of misfoled protein_Yos9p_Hrd3p_Hrd1p_Usa1p_Der1p, no gene assigned.
- YOL103W_M9_misf → YOL103W_M9_misf2 in the endoplasmic reticulum. YOL103W M9 cycle accumulation, no gene assigned.
- 150 H2O + 150 ATP + YOL103W_M9_misf2 → 150 H+ + 150 phosphate + 150 ADP + YOL103W_M9_misfolding_acc in the endoplasmic reticulum. YOL103W M9 cycle accumulation sec acc kar2p complex, no gene assigned.
- YOL122C_peptide → YOL122C_translocate_1 in the cytoplasm. YOL122C_Post_translation_PSTA_sec_RAC_complex, no gene assigned.
- H2O + ATP + YOL122C_translocate_1 → H+ + phosphate + ADP + YOL122C_translocate_2 in the cytoplasm. YOL122C_Post_translation_PSTA_sec_Ssa1_Ydj1_Snl1_complex, no gene assigned.
- YOL122C_translocate_2 → YOL122C_translocate_3 in the cytoplasm. YOL122C_Post_translation_PSTA_sec_SEC61SEC63C_complex, no gene assigned.
- YOL126C_peptide → YOL126C_folding in the cytoplasm. YOL126C folding into c, no gene assigned.
- YOL126C_folding → YOL126C_misfolding in the cytoplasm. YOL126C Misfolding, no gene assigned.
- YOL126C_misfolding → YOL126C_subunit in the cytoplasm. YOL126C Misfolding, no gene assigned.
- 490 H2O + 490 ATP + YOL126C_subunit → 490 H+ + 490 phosphate + 14 L-glutamate + 10 L-methionine + 24 L-alanine + 16 L-glutamine + 490 ADP + 20 L-aspartate + 28 L-glycine + 14 L-arginine + 24 L-asparagine + 37 L-serine + 5 L-cysteine + 11 L-histidine + 33 L-isoleucine + 20 L-proline + 14 L-threonine + 10 L-tyrosine + 38 L-leucine + 17 L-lysine + 9 L-phenylalanine + 34 L-valine in the cytoplasm. r_YOL126C_subunit_degradation, no gene assigned.
- YOL130W_peptide → YOL130W_translocate_1 in the cytoplasm. YOL130W_Post_translation_PSTA_sec_RAC_complex, no gene assigned.
- H2O + ATP + YOL130W_translocate_1 → H+ + phosphate + ADP + YOL130W_translocate_2 in the cytoplasm. YOL130W_Post_translation_PSTA_sec_Ssa1_Ydj1_Snl1_complex, no gene assigned.
- YOL130W_translocate_2 → YOL130W_translocate_3 in the cytoplasm. YOL130W_Post_translation_PSTA_sec_SEC61SEC63C_complex, no gene assigned.
- YOL136C_peptide → YOL136C_folding in the cytoplasm. YOL136C folding into c, no gene assigned.
- YOL136C_folding → YOL136C_misfolding in the cytoplasm. YOL136C Misfolding, no gene assigned.
- YOL136C_misfolding → YOL136C_subunit in the cytoplasm. YOL136C Misfolding, no gene assigned.
- 516 H2O + 516 ATP + YOL136C_subunit → 516 H+ + 516 phosphate + 23 L-glutamate + 5 L-methionine + 13 L-alanine + 12 L-glutamine + 516 ADP + 26 L-aspartate + 14 L-glycine + 14 L-arginine + 36 L-asparagine + 48 L-serine + 8 L-cysteine + 12 L-histidine + 29 L-isoleucine + 13 L-proline + 24 L-threonine + 15 L-tyrosine + 36 L-leucine + 22 L-lysine + 32 L-phenylalanine + 16 L-valine in the cytoplasm. r_YOL136C_subunit_degradation, no gene assigned.
- YOL151W_peptide → YOL151W_folding in the cytoplasm. YOL151W folding into c, no gene assigned.
- YOL151W_folding → YOL151W_misfolding in the cytoplasm. YOL151W Misfolding, no gene assigned.
- YOL151W_misfolding → YOL151W_subunit in the cytoplasm. YOL151W Misfolding, no gene assigned.
- 444 H2O + 444 ATP + YOL151W_subunit → 444 H+ + 444 phosphate + 24 L-glutamate + 7 L-methionine + 26 L-alanine + 9 L-glutamine + 444 ADP + 25 L-aspartate + 19 L-glycine + 10 L-arginine + 18 L-asparagine + 25 L-serine + 4 L-cysteine + 9 L-histidine + 19 L-isoleucine + 13 L-proline + 15 L-threonine + 3 L-tryptophan + 6 L-tyrosine + 29 L-leucine + 32 L-lysine + 22 L-phenylalanine + 28 L-valine in the cytoplasm. r_YOL151W_subunit_degradation, no gene assigned.
- YOL152W_peptide → YOL152W_translocate_1 in the cytoplasm. YOL152W_Post_translation_PSTA_sec_RAC_complex, no gene assigned.
- H2O + ATP + YOL152W_translocate_1 → H+ + phosphate + ADP + YOL152W_translocate_2 in the cytoplasm. YOL152W_Post_translation_PSTA_sec_Ssa1_Ydj1_Snl1_complex, no gene assigned.
- YOL152W_translocate_2 → YOL152W_translocate_3 in the cytoplasm. YOL152W_Post_translation_PSTA_sec_SEC61SEC63C_complex, no gene assigned.
- YOL156W_peptide → YOL156W_translocate_1 in the cytoplasm. YOL156W_Post_translation_PSTA_sec_RAC_complex, no gene assigned.
- H2O + ATP + YOL156W_translocate_1 → H+ + phosphate + ADP + YOL156W_translocate_2 in the cytoplasm. YOL156W_Post_translation_PSTA_sec_Ssa1_Ydj1_Snl1_complex, no gene assigned.
- YOL156W_translocate_2 → YOL156W_translocate_3 in the cytoplasm. YOL156W_Post_translation_PSTA_sec_SEC61SEC63C_complex, no gene assigned.
- 2 Glucose(3)Mannose(9)GlucoseNAc(2)-PP-dolichol + YOL156W → 2 dolichyl phosphate + YOL156W_G3M9 in the endoplasmic reticulum. YOL156W_ERNG_NG_OSTC_complex ER N-glycosylation, no gene assigned.
- 2 H2O + YOL156W_G3M9 → 2 D-glucose + YOL156W_G2M9 in the endoplasmic reticulum. YOL156W_ERNG_FLI_NG_Cwh41p_complex ER Glycan trimming I, no gene assigned.
- 2 H2O + YOL156W_G2M9 → 2 D-glucose + YOL156W_G1M9 in the endoplasmic reticulum. YOL156W_ERNG_FLII_NG_Rot2p_complex ER Glycan trimming II, no gene assigned.
- 2 H2O + YOL156W_G1M9 → 2 D-glucose + YOL156W_M9 in the endoplasmic reticulum. YOL156W_ERNG_FLIII_NG_Rot2p_complex ER Glycan trimming III, no gene assigned.
- 2 H2O + YOL156W_M9 → 2 D-mannose + YOL156W_M8 in the endoplasmic reticulum. YOL156W_ERNG_FLIV_NG_Mns1p_complex ER demanosylation I, no gene assigned.
- H2O + GTP + YOL156W_M8 → H+ + phosphate + GDP + YOL156W_M8_COP_coated in the endoplasmic reticulum. YOL156W_M8_COPII_TransM_ERGL1B_sec_Sec12p_Sar1p_Sec23p_Sec24p_Bet1p_Bos1p_complex Pre budding complex forming for soluble proteins, no gene assigned.
- 14 H2O + 14 ATP + YOL156W_M9 → 14 H+ + 14 phosphate + 14 ADP + YOL156W_M9_misf in the endoplasmic reticulum. YOL156W M9 ERAD misfold sec Kar2p complex, no gene assigned.
- YOL156W_M9_misf → YOL156W_M9_misf_G1 in the endoplasmic reticulum. YOL156W M9 ERAD2B, no gene assigned.